One subsystem of 87883.148 (emmamglass/ProbioticsAndWomensHealth), a genome-scale metabolic model of Burkholderia multivorans: 22 reactions and 38 genes.
The model file names no subsystems; reactions are grouped by the subsystem or pathway that their identifiers have in BiGG, VMH, KEGG or MetaCyc, so a group may be only a fragment of its pathway.
Gene identifiers with a prefix, such as bmul:NP80_3342, appear to be sequence matches in KEGG and can belong to other species.

reaction | equation | compartment | EC | gene rule | PMID
vanillin:NAD oxidoreductase | Vanillin + H2O + NAD <=> Vanillate + NADH + 2 H+ | cytosol | 1.2.1.67 | bmul:NP80_3342 or phr:C6569_00880 or pstg:E8M01_18255 | -
vanillate:oxygen oxidoreductase (demethylating) | NADH + O2 + H+ + Vanillate => Formaldehyde + Protocatechuate + H2O + NAD | cytosol | 1.14.13.82 | bmul:NP80_3340 or mdn:JT25_003365 or pud:G9Q38_13355 or lab:LA76x_0681 or bmul:NP80_3339 or pna:Pnap_2724 or masy:DPH57_23225 or bam:Bamb_5357 or sjp:SJA_P1-01380 | -
Nitrobenzene 1,2-Dioxygenase | Nitrobenzol + O2 + 2 H+ <=> Catechol + Nitrite | cytosol | 1.14.-.- | vpe:Varpa_2932 | -
anthranilyl-CoA,NADH:oxygen oxidoreductase (de-aromatizing) | Anthranilyl-CoA + 2 NADPH + O2 + 2 H+ => 2-Amino-5-oxo-cyclohex-1-enecarboxy-CoA + H2O + 2 NADP | cytosol | 1.14.13.40 | samy:DB32_005280 or mrm:A7982_12512 | -
anthranilyl-CoA,NADH:oxygen oxidoreductase (de-aromatizing) | 2 NADH + O2 + 2 H+ + Anthranilyl-CoA => 2-Amino-5-oxo-cyclohex-1-enecarboxy-CoA + H2O + 2 NAD | cytosol | 1.14.13.40 | samy:DB32_005280 or mrm:A7982_12512 | -
Anthranilate,Nadh:Oxygen Oxidoreductase (1,2-Hydroxylating, Deaminating, Decarboxylating) | Anthranilate + NADH + O2 + 3 H+ => NAD + CO2 + NH3 + Catechol | cytosol | 1.14.12.1 | bmu:Bmul_4956 or bmul:NP80_3763 or bmul:NP80_3766 or pcq:PcP3B5_30230 or bmj:BMULJ_03559 | -
Anthranilate,Nadph:Oxygen Oxidoreductase (1,2-Hydroxylating, Deaminating, Decarboxylating) | NADPH + O2 + 3 H+ + Anthranilate => NADP + CO2 + NH3 + Catechol | cytosol | 1.14.12.1 | bmu:Bmul_4956 or bmul:NP80_3763 or bmul:NP80_3766 or pcq:PcP3B5_30230 or bmj:BMULJ_03559 | -
3-O-Methylgallate:oxygen 4,5-oxidoreductase (decyclizing) | 3-O-Methylgallate + O2 => Methanol + H+ + 2-Pyrone-4,6-dicarboxylate | cytosol | 1.13.11.8 | bmj:BMULJ_05486 | -
Gallate:Oxygen Oxidoreductase | O2 + Gallate => 4-Oxalomesaconate + 2 H+ | cytosol | 1.13.11.57 | bmj:BMULJ_05486 | -
4-Hydroxybenzoate Carboxy-Lyase (Phenol-Forming) | 4-Hydroxybenzoate + H+ => Phenol + CO2 | cytosol | 4.1.1.61 | bmul:NP80_4932 or bmul:NP80_539 | -
Nitrile aminohydrolase | Cyanobenzene + 2 H2O <=> NH3 + Benzoate | cytosol | 3.5.5.1 | dar:Daro_3329 or bcn:Bcen_0220 | -
rxn07544 | o-Hydroxylaminobenzoate => 3-Hydroxyanthranilate | cytosol | 5.4.99.- | ag:BAF56677 | -
Acylamide aminohydrolase | Benzamide + H2O => NH3 + Benzoate | cytosol | 3.5.1.4 | vei:Veis_0353 or lagg:B0E33_10030 or bmul:NP80_316 or mvq:MYVA_1393 or bmul:NP80_3637 or bmul:NP80_4606 | -
nitrosobenzene:NADP+ oxidoreductase | NADPH + H+ + Nitrobenzol <=> Nitrosobenzene + H2O + NADP | cytosol | 1.7.1.- | ag:AAK26512 | -
hydroxylaminobenzene:NADP+ oxidoreductase | NADPH + H+ + Nitrosobenzene <=> N-Hydroxyarylamine + NADP | cytosol | 1.7.1.- | ag:AAK26512 | -
3-O-methylgallate:oxygen 3,4-oxidoreductase (decyclizing) | O2 + 3-O-Methylgallate => (2Z,4Z)-2-hydroxy-4-(2-methoxy-2-oxoethylidene)pent-2-enedioate + H+ | cytosol | 1.13.11.- | drg:H9K76_01280 | -
4-Hydroxybenzoylformate carboxy-lyase | 4-Hydroxybenzoylformate + H+ => p-Hydroxybenzaldehyde + CO2 | cytosol | 4.1.1.7 | bmul:NP80_2724 | -
(S)-2-Hydroxy-2-Phenylacetate:Acceptor 2-Oxidoreductase | (S)-Mandelate + FMN <=> FMNH2 + Benzoylformate | cytosol | 1.1.99.31 | bhm:D558_0941 | -
Benzoylformate Carboxy-Lyase (Benzaldehyde-Forming) | Benzoylformate + H+ => Benzaldehyde + CO2 | cytosol | 4.1.1.7 | bmul:NP80_2724 | -
Benzoyl phosphate phosphohydrolase | Benzoyl phosphate + H2O => Phosphate + H+ + Benzoate | cytosol | 3.6.1.7 | bmu:Bmul_3258 | -
rxn07627 | Thiobenzamide + NADPH + O2 + H+ <=> Thiobenzamide S-oxide + H2O + NADP | cytosol | 1.14.13.- | bmul:NP80_3680 | -
rxn07628 | Thiobenzamide S-oxide + NADPH + O2 + H+ <=> Thiobenzamide S,S-dioxide + H2O + NADP | cytosol | 1.14.13.- | bmul:NP80_3680 | -

Genes: bmul:NP80_3342, phr:C6569_00880, pstg:E8M01_18255, bmul:NP80_3340, mdn:JT25_003365, pud:G9Q38_13355, lab:LA76x_0681, bmul:NP80_3339, pna:Pnap_2724, masy:DPH57_23225, bam:Bamb_5357, sjp:SJA_P1-01380, vpe:Varpa_2932, samy:DB32_005280, mrm:A7982_12512, bmu:Bmul_4956, bmul:NP80_3763, bmul:NP80_3766, pcq:PcP3B5_30230, bmj:BMULJ_03559, bmj:BMULJ_05486, bmul:NP80_4932, bmul:NP80_539, dar:Daro_3329, bcn:Bcen_0220, ag:BAF56677, vei:Veis_0353, lagg:B0E33_10030, bmul:NP80_316, mvq:MYVA_1393, bmul:NP80_3637, bmul:NP80_4606, ag:AAK26512, drg:H9K76_01280, bmul:NP80_2724, bhm:D558_0941, bmu:Bmul_3258, bmul:NP80_3680

Subsystem: Aminobenzoate degradation